C_beijerinckii_13821 (DriesClose/Validation-PaRMMoSaHN): UDP-alpha-D-glucose biosynthesis I
Organism: an organism or community that the file does not name
6 reactions and 4 genes.

reaction | equation | compartment | EC | gene rule | PMID
UTP:alpha-D-glucose-1-phosphate uridylyltransferase | UTP + Glucose-1-phosphate ⇌ PPi + UDP-glucose | cytosol | 2.7.7.64, 2.7.7.9 | EGBHEG_08060 or EGBHEG_22175 | -
alpha-D-Glucose 1-phosphate 1,6-phosphomutase | Glucose-1-phosphate ⇌ D-glucose-6-phosphate | cytosol | 5.4.2.2, 2.7.5.1 | EGBHEG_18405 | -
D-Ribose 1,5-phosphomutase | Ribose 1-phosphate ⇌ ribose-5-phosphate | cytosol | 5.4.2.7, 2.7.5.6 | EGBHEG_16090 or EGBHEG_18405 | -
alpha-D-Hexose 1-phosphate 1,6-phosphomutase | alpha-D-Hexose 1-phosphate ⇌ alpha-D-Hexose 6-phosphate | cytosol | 5.4.2.2, 2.7.5.1 | EGBHEG_18405 | -
alpha-D-glucose 1,6-phosphomutase | Glucose-1-phosphate ⇌ beta-D-Glucose 6-phosphate | cytosol | 5.4.2.2, 2.7.5.1 | EGBHEG_18405 | -
D-Ribose 1,5-phosphomutase | Ribose 1-phosphate ⇌ alpha-D-Ribose 5-phosphate | cytosol | 5.4.2.7, 2.7.5.6 | EGBHEG_16090 or EGBHEG_18405 | -